A KEGG organism pathway
Organism: Leptospira interrogans serovar Lai 56601 (Prokaryotes > Bacteria > Spirochaetota > Leptospira)
Projected from a reference pathway through KEGG orthologs, so not all of it need apply to this organism.

Reactions:
- 3-Hydroxyanthranilate => Cinnavalininate. 2 3-Hydroxyanthranilate + 4 Oxygen <=> Cinnavalininate + 2 Superoxide + 2 Hydrogen peroxide + 2 H+ (R02670, EC 1.11.1.6). Catalysed by catalase: katE (LA_1859).
- Indole-3-acetaldehyde => Indole-3-acetate. Indole-3-acetaldehyde + NAD+ + H2O <=> Indole-3-acetate + NADH + H+ (R02678, EC 1.2.1.3). Catalysed by aldehyde dehydrogenase (NAD+): putA (LA_0869).
- (Indol-3-yl)acetamide => Indole-3-acetate. (Indol-3-yl)acetamide + H2O <=> Indole-3-acetate + Ammonia (R03096, EC 3.5.1.4). Catalysed by amidase: gatA (LA_1333).
- 2-Oxoadipate => Glutaryl-CoA. 2-Oxoadipate + CoA + NAD+ <=> Glutaryl-CoA + CO2 + NADH + H+ (R01933, EC 1.2.1.-). Catalysed by dihydrolipoyl dehydrogenase: lpd (LA_1223), lpd (LA_2886); 2-oxoglutarate dehydrogenase E2 component (dihydrolipoamide succinyltransferase): aceF (LA_1222).
- Acetoacetyl-CoA => Acetyl-CoA. 2 Acetyl-CoA <=> CoA + Acetoacetyl-CoA (R00238, EC 2.3.1.9). Catalysed by acetyl-CoA C-acetyltransferase: paaJ (LA_3135), LA_4139.
- 5-Hydroxyindoleacetaldehyde => 5-Hydroxyindoleacetate. 5-Hydroxyindoleacetaldehyde + NAD+ + H2O <=> 5-Hydroxyindoleacetate + H+ + NADH (R04903, EC 1.2.1.3). Catalysed by aldehyde dehydrogenase (NAD+): putA.

Compounds on the reference map, across all species:
Acetyl-CoA; L-Tryptophan; Anthranilate; 2-Oxoadipate; L-Kynurenine; Indolepyruvate; Acetoacetyl-CoA; Tryptamine; Indole; Glutaryl-CoA; 3-Hydroxyanthranilate; Indole-3-acetaldehyde; 5-Hydroxy-L-tryptophan; Serotonin; Crotonoyl-CoA; Indole-3-acetate; Indole-3-ethanol; N-Acetylserotonin; 7,8-Dihydroxykynurenate; (S)-3-Hydroxybutanoyl-CoA; 7,8-Dihydro-7,8-dihydroxykynurenate; 4-(2-Aminophenyl)-2,4-dioxobutanoate; Melatonin; 4-Hydroxy-2-quinolinecarboxylic acid; 2-Aminophenol; 2-Aminophenoxazin-3-one; N-Acetylisatin; 2-Aminomuconate; N-Acetylindoxyl; Xanthurenic acid; (Indol-3-yl)acetamide; L-Formylkynurenine; 2,3-Dihydroxyindole; Indole-3-acetaldehyde oxime; 3-Indoleacetonitrile; 3-Hydroxy-L-kynurenine; (Indol-3-yl)glycolaldehyde; gamma-Oxalocrotonate; 2-Formylaminobenzaldehyde; Quinolinate; 2-Aminomuconate semialdehyde; 2-Amino-3-carboxymuconate semialdehyde; 5-Hydroxyindoleacetaldehyde; 5-Hydroxyindoleacetate; 3-Hydroxykynurenamine; 4,8-Dihydroxyquinoline; 5-Hydroxykynurenamine; 4,6-Dihydroxyquinoline; Cinnavalininate; 5-(3'-Carboxy-3'-oxopropenyl)-4,6-dihydroxypicolinate; Formyl-N-acetyl-5-methoxykynurenamine; 6-Hydroxymelatonin; 3-Methylindolepyruvate; 4-(2-Amino-3-hydroxyphenyl)-2,4-dioxobutanoate; 5-Hydroxyindolepyruvate; Formyl-5-hydroxykynurenamine; 5-Hydroxy-N-formylkynurenine; 5-Hydroxykynurenine; 4-(2-Amino-5-hydroxyphenyl)-2,4-dioxobutanoate; Formylanthranilate; 5-(2'-Formylethyl)-4,6-dihydroxypicolinate; 5-(2'-Carboxyethyl)-4,6-dihydroxypicolinate; 5-(3'-Carboxy-3'-oxopropyl)-4,6-dihydroxypicolinate; Indoxyl; 5-Methoxytryptamine; 5-Methoxyindoleacetate; 6-Hydroxykynurenate; 8-Methoxykynurenate; 3-Methoxyanthranilate; 5-Hydroxyindoleacetylglycine; 3-Methyldioxyindole; 2-Formaminobenzoylacetate; Glucobrassicin; N-Methylserotonin; N-Methyltryptamine; Skatole; Picolinic acid; Indolylmethylthiohydroximate; Indolylmethyl-desulfoglucosinolate; S-(Indolylmethylthiohydroximoyl)-L-cysteine; N-Hydroxyl-tryptamine; (R)-(Indol-3-yl)lactate; 2-Oxoindole-3-acetate; Didemethylasterriquinone D

This pathway is Tryptophan metabolism - Leptospira interrogans serovar Lai 56601.
KEGG pathway lil00380
Class: Metabolism > Amino acid metabolism

Related pathways:
- Glycolysis / Gluconeogenesis; Benzoate degradation; Phenylalanine, tyrosine and tryptophan biosynthesis; Aminobenzoate degradation; Nicotinate and nicotinamide metabolism
